GCA_003697165.2 (dienerlab/2026_strain_course): pyrimidine deoxyribonucleotide phosphorylation
Organism: an organism or community that the file does not name
20 reactions and 6 genes.

reaction | equation | compartment | EC | gene rule | PMID
rxn00107_c0: ATP:2'-deoxy-5-hydroxymethylcytidine-5'-diphosphate phosphotransferase | ATP + 2'-Deoxy-5-hydroxymethylcytidine-5'-diphosphate <=> ADP + 2'-Deoxy-5-hydroxymethylcytidine-5'-triphosphate | cytosol | 2.7.4.6 | CP033092_2_1302 or CP033092_2_3327 | -
rxn00108_c0: ATP:5-hydroxymethyldeoxycytidylate phosphotransferase | ADP + 2'-Deoxy-5-hydroxymethylcytidine-5'-diphosphate <=> H+ + ATP + 5-Hydroxymethyldeoxycytidylate | cytosol | 2.7.4.13, 2.7.4.12 | CP033092_2_2785 or CP033092_2_59 | -
rxn00117_c0: ATP:UDP phosphotransferase | ATP + UDP <=> ADP + UTP | cytosol | 2.7.4.6 | CP033092_2_1302 or CP033092_2_3327 | -
rxn00119_c0: ATP:UMP phosphotransferase | H+ + ATP + UMP <=> ADP + UDP | cytosol | 2.7.4.22, 2.7.4.14 | CP033092_2_2949 or CP033092_2_3599 | -
rxn00237_c0: ATP:GDP phosphotransferase | ATP + GDP <=> ADP + GTP | cytosol | 2.7.4.6 | CP033092_2_1302 or CP033092_2_3327 | -
rxn00238_c0: ATP:nucleoside-diphosphate phosphotransferase | ATP + NDP <=> ADP + NTP | cytosol | 2.7.4.6 | CP033092_2_1302 or CP033092_2_3327 | -
rxn00364_c0: ATP:CMP phosphotransferase | H+ + ATP + CMP => ADP + CDP | cytosol | 2.7.4.22, 2.7.4.14 | CP033092_2_2949 or CP033092_2_3599 | -
rxn00409_c0: ATP:CDP phosphotransferase | ATP + CDP <=> ADP + CTP | cytosol | 2.7.4.6 | CP033092_2_1302 or CP033092_2_3327 | -
rxn00515_c0: ATP:IDP phosphotransferase | ATP + IDP <=> ADP + ITP | cytosol | 2.7.4.6 | CP033092_2_1302 or CP033092_2_3327 | -
rxn00839_c0: ATP:dADP phosphotransferase | ATP + dADP <=> ADP + dATP | cytosol | 2.7.4.6 | CP033092_2_1302 or CP033092_2_3327 | -
rxn01219_c0: ATP:dCMP phosphotransferase | H+ + ATP + dCMP <=> ADP + dCDP | cytosol | 2.7.4.22, 2.7.4.14 | CP033092_2_2949 or CP033092_2_3599 | -
rxn01673_c0: ATP:dCDP phosphotransferase | ATP + dCDP <=> ADP + dCTP | cytosol | 2.7.4.6 | CP033092_2_1302 or CP033092_2_3327 | -
rxn01509_c0: ATP:(d)GMP phosphotransferase | H+ + ATP + dGMP <=> ADP + dGDP | cytosol | 2.7.4.8 | CP033092_2_2785 or CP033092_2_59 | -
rxn01353_c0: ATP:dGDP phosphotransferase | ATP + dGDP <=> ADP + dGTP | cytosol | 2.7.4.6 | CP033092_2_1302 or CP033092_2_3327 | -
rxn01513_c0: ATP:dTMP phosphotransferase | H+ + ATP + dTMP <=> ADP + dTDP | cytosol | 2.7.4.13, 2.7.4.12 | CP033092_2_2785 or CP033092_2_59 | -
rxn01512_c0: ATP:dTDP phosphotransferase | ATP + dTDP <=> ADP + TTP | cytosol | 2.7.4.6 | CP033092_2_1302 or CP033092_2_3327 | -
rxn01517_c0: ATP:dUMP phosphotransferase | H+ + ATP + dUMP <=> ADP + dUDP | cytosol | 2.7.4.12, 2.7.4.13, 2.7.4.9 | CP033092_2_2785 | -
rxn01678_c0: ATP:dUDP phosphotransferase | ATP + dUDP <=> ADP + dUTP | cytosol | 2.7.4.6 | CP033092_2_1302 or CP033092_2_3327 | -
rxn02517_c0: ATP:dIDP phosphotransferase | ATP + dIDP <=> ADP + dITP | cytosol | 2.7.4.6 | CP033092_2_1302 or CP033092_2_3327 | -
rxn06630_c0: ATP:deoxynucleoside-phosphate phosphotransferase | ATP + Deoxynucleoside phosphate <=> ADP + Deoxynucleoside diphosphate | cytosol | 2.7.4.25, 2.7.4.14, 2.7.4.13 | CP033092_2_2785 or CP033092_2_2949 or CP033092_2_59 | -

Genes: CP033092_2_1302, CP033092_2_3327, CP033092_2_2785, CP033092_2_59, CP033092_2_2949, CP033092_2_3599